AGORA2 Streptococcus parasanguinis SK236: Exchange/demand reaction
Organism: Streptococcus parasanguinis SK236
140 reactions and 119 genes.

reaction | equation | compartment | EC | gene rule | PMID
Demand for ATP, Cytosolic | ATP + H2O => ADP + H+ + phosphate | cytosol | - | - | -
DNA replication | => DNA replication | cytosol | - | HMPREF9962_RS02905 and HMPREF9962_RS05170 and HMPREF9962_RS07260 and unknown gene and HMPREF9962_RS02420 and HMPREF9962_RS06995 and (WP_003008622.1 or HMPREF9962_RS06510 or WP_003004675.1) and HMPREF9962_RS03205 and HMPREF9962_RS03230 and HMPREF9962_RS00740 and HMPREF9962_RS06880 and HMPREF9962_RS00080 and HMPREF9962_RS07000 and (WP_003012270.1 or HMPREF9962_RS02380) and HMPREF9962_RS07535 and unknown gene and (HMPREF9962_RS01875 or WP_003011242.1) and HMPREF9962_RS02430 and HMPREF9962_RS03985 and (WP_003012372.1 or HMPREF9962_RS04480) and (WP_003011850.1 or HMPREF9962_RS03260) and HMPREF9962_RS03580 and HMPREF9962_RS00085 | -
Protein biosynthesis | => Protein biosynthesis | cytosol | - | HMPREF9962_RS04700 and HMPREF9962_RS04695 and HMPREF9962_RS05485 and HMPREF9962_RS00350 and HMPREF9962_RS08635 and HMPREF9962_RS00330 and HMPREF9962_RS03270 and HMPREF9962_RS00275 and HMPREF9962_RS00455 and HMPREF9962_RS07845 and HMPREF9962_RS05420 and HMPREF9962_RS00310 and HMPREF9962_RS00230 and HMPREF9962_RS00520 and HMPREF9962_RS05035 and HMPREF9962_RS03470 and HMPREF9962_RS04305 and HMPREF9962_RS05320 and HMPREF9962_RS00300 and HMPREF9962_RS04070 and HMPREF9962_RS00320 and HMPREF9962_RS01355 and HMPREF9962_RS01760 and HMPREF9962_RS06515 and HMPREF9962_RS00305 and HMPREF9962_RS04895 and HMPREF9962_RS07850 and HMPREF9962_RS07340 and HMPREF9962_RS00265 and HMPREF9962_RS06710 and HMPREF9962_RS00240 and HMPREF9962_RS00340 and HMPREF9962_RS01645 and HMPREF9962_RS00295 and HMPREF9962_RS00345 and HMPREF9962_RS00280 and HMPREF9962_RS00290 and HMPREF9962_RS06705 and HMPREF9962_RS01090 and HMPREF9962_RS00335 and HMPREF9962_RS05725 and (HMPREF9962_RS06265 or HMPREF9962_RS05350) and HMPREF9962_RS04630 and (WP_003012571.1 or HMPREF9962_RS05175) and HMPREF9962_RS01470 and HMPREF9962_RS00365 and HMPREF9962_RS08985 and HMPREF9962_RS07915 and HMPREF9962_RS07975 and HMPREF9962_RS00325 and unknown gene and HMPREF9962_RS03960 and HMPREF9962_RS05030 and HMPREF9962_RS00145 and HMPREF9962_RS01985 and HMPREF9962_RS07500 and HMPREF9962_RS00270 and HMPREF9962_RS00360 and HMPREF9962_RS00285 and HMPREF9962_RS04535 and HMPREF9962_RS00245 and HMPREF9962_RS00510 and HMPREF9962_RS06505 and HMPREF9962_RS01990 and HMPREF9962_RS00315 and HMPREF9962_RS01080 and HMPREF9962_RS07670 and HMPREF9962_RS01765 and HMPREF9962_RS02980 and HMPREF9962_RS02640 and (WP_003010757.1 or HMPREF9962_RS00035) and unknown gene and HMPREF9962_RS00355 and HMPREF9962_RS02610 and HMPREF9962_RS08255 and HMPREF9962_RS02975 and HMPREF9962_RS06715 | -
RNA transcription | => RNA transcription | cytosol | - | HMPREF9962_RS08620 and HMPREF9962_RS08625 and HMPREF9962_RS00235 and (HMPREF9962_RS04610 or WP_003002960.1) and (WP_003011610.1 or HMPREF9962_RS03255) and HMPREF9962_RS04985 and unknown genes and HMPREF9962_RS01660 and (HMPREF9962_RS07530 or WP_003013291.1) and HMPREF9962_RS07515 and HMPREF9962_RS07510 and HMPREF9962_RS01700 | -
Boundary reactions, cytosol, leaves the system: 5-deoxyribose; 5-Methylthio-D-ribose; Hydroquinone; Sodium; teichuronic acid (GlcA + GalNac, 45 repeating unit).
Boundary reactions, cytosol, both ways: 4,5-dihydroxy-2,3-pentanedione; Produced biomass; Peptidoglycan polymer (n-1 subunits).
Boundary reactions, extracellular space, both ways: meso-2,6-Diaminoheptanedioate; 7-Aminoclonazepam; chenodeoxycholate; Acetate; Acetaldehyde; N-acetyl-D-glucosamine; Adenine; L-alanine; L-alanyl-L-aspartate; L-alanyl-L-glutamine; L-alanyl-L-glutamate; L-alanylglycine; L-alanyl-L-histidine; L-alanyl-L-leucine; L-alanyl-L-threonine; 7-Amino Nitrozepam; L-arabinose; Arbutin; L-arginine; L-asparagine; L-aspartate; Biotin; calcium(2+); Cadmium; cellobiose; L-cysteinylglycine; Chloramphenicol; Cholate; Chloride; Carbon dioxide; Co2+; Cu2+; L-cysteine; Clonazepam; deoxycholic acid; Gemcitabine; 2,2-Difluorodeoxyuridine; glycochenodeoxycholate; Diacetyl; Ethanol; Fe3+; Folate; Formate; D-Fructose; D-Galactose; galactitol; D-Glucosamine; glycolaldehyde; glycocholate; D-glucose; L-glutamine; L-glutamate; Glycine; Glycyl-L-asparagine; Glycyl-L-aspartate; glycine betaine; Gly-Cys; Glycyl-L-glutamine; Glycyl-L-glutamate; Glycylleucine; Glycyl-L-methionine; Glycylphenylalanine; Glycylproline; Glycyl-L-tyrosine; proton; Water; Hydrogen sulfide; Hg2+; L-histidine; L-isoleucine; potassium; L-lactate; Lactulose; Lactose; L-leucine; L-lysine; Maltose; Maltohexaose; maltotriose; D-Mannose; D-Methionine; L-methionine; L-methionyl-L-alanine; L-methionine-R-sulfoxide; L-Methionine Sulfoxide; magnesium; Mn2+; D-Mannitol; Menaquinone 7; Sodium; Nicotinate; Nicotinamide; Nitrosochloramphenicol; Ammonium; NMN; Nitrazepam, Benzalin, Neozepam; O2; Ornithine; Lead; Protoheme; hydrogenphosphate; (R)-Pantothenate; L-proline; Putrescine; Pyridoxamine; Pyridoxine; Ubiquinone-8; Riboflavin; Salicin; D-glucitol; L-serine; sulfate; Spermidine; Succinate; Sucrose; Taurine; taurocholate; taurochenodeoxycholate; Taurodeoxycholic acid; Thiamin; L-threonine; trimethylamine; Trimethylamine N-oxide; Trehalose; uracil; L-valine; Xanthine; Zinc.

Genes: HMPREF9962_RS02905, HMPREF9962_RS05170, HMPREF9962_RS07260, HMPREF9962_RS02420, HMPREF9962_RS06995, WP_003008622.1, HMPREF9962_RS06510, WP_003004675.1, HMPREF9962_RS03205, HMPREF9962_RS03230, HMPREF9962_RS00740, HMPREF9962_RS06880, HMPREF9962_RS00080, HMPREF9962_RS07000, WP_003012270.1, HMPREF9962_RS02380, HMPREF9962_RS07535, HMPREF9962_RS01875, WP_003011242.1, HMPREF9962_RS02430, HMPREF9962_RS03985, WP_003012372.1, HMPREF9962_RS04480, WP_003011850.1, HMPREF9962_RS03260, HMPREF9962_RS03580, HMPREF9962_RS00085, HMPREF9962_RS04700, HMPREF9962_RS04695, HMPREF9962_RS05485, HMPREF9962_RS00350, HMPREF9962_RS08635, HMPREF9962_RS00330, HMPREF9962_RS03270, HMPREF9962_RS00275, HMPREF9962_RS00455, HMPREF9962_RS07845, HMPREF9962_RS05420, HMPREF9962_RS00310, HMPREF9962_RS00230, HMPREF9962_RS00520, HMPREF9962_RS05035, HMPREF9962_RS03470, HMPREF9962_RS04305, HMPREF9962_RS05320, HMPREF9962_RS00300, HMPREF9962_RS04070, HMPREF9962_RS00320, HMPREF9962_RS01355, HMPREF9962_RS01760, HMPREF9962_RS06515, HMPREF9962_RS00305, HMPREF9962_RS04895, HMPREF9962_RS07850, HMPREF9962_RS07340, HMPREF9962_RS00265, HMPREF9962_RS06710, HMPREF9962_RS00240, HMPREF9962_RS00340, HMPREF9962_RS01645, HMPREF9962_RS00295, HMPREF9962_RS00345, HMPREF9962_RS00280, HMPREF9962_RS00290, HMPREF9962_RS06705, HMPREF9962_RS01090, HMPREF9962_RS00335, HMPREF9962_RS05725, HMPREF9962_RS06265, HMPREF9962_RS05350, HMPREF9962_RS04630, WP_003012571.1, HMPREF9962_RS05175, HMPREF9962_RS01470, HMPREF9962_RS00365, HMPREF9962_RS08985, HMPREF9962_RS07915, HMPREF9962_RS07975, HMPREF9962_RS00325, HMPREF9962_RS03960, HMPREF9962_RS05030, HMPREF9962_RS00145, HMPREF9962_RS01985, HMPREF9962_RS07500, HMPREF9962_RS00270, HMPREF9962_RS00360, HMPREF9962_RS00285, HMPREF9962_RS04535, HMPREF9962_RS00245, HMPREF9962_RS00510, HMPREF9962_RS06505, HMPREF9962_RS01990, HMPREF9962_RS00315, HMPREF9962_RS01080, HMPREF9962_RS07670, HMPREF9962_RS01765, HMPREF9962_RS02980, HMPREF9962_RS02640, WP_003010757.1, HMPREF9962_RS00035, HMPREF9962_RS00355, HMPREF9962_RS02610, HMPREF9962_RS08255, HMPREF9962_RS02975, HMPREF9962_RS06715, HMPREF9962_RS08620, HMPREF9962_RS08625, HMPREF9962_RS00235, HMPREF9962_RS04610, WP_003002960.1, WP_003011610.1, HMPREF9962_RS03255, HMPREF9962_RS04985, HMPREF9962_RS01660, HMPREF9962_RS07530, WP_003013291.1, HMPREF9962_RS07515, HMPREF9962_RS07510, HMPREF9962_RS01700